batch_ecHMR2 (SysBioChalmers/EnzymeConstrained_humanModels): Serotonin and melatonin biosynthesis
Organism: Homo sapiens
20 reactions and 49 genes.

1. HMR_4537
   O2 + tetrahydrobiopterin + tryptophan -> 4alpha-hydroxytetrahydrobiopterin + 5-hydroxy-L-tryptophan  (cytosol)
   Genes: TPH1 or TPH2

2. HMR_4548
   6-hydroxymelatonin + H+ -> hydroxide + melatonin  (cytosol)
   Genes: CYP1B1 or CYP1A1 or CYP1A2

3. HMR_4552
   hydroxide + melatonin -> melatonin radical  (cytosol)

4. (reversible) (HMR_4552_REV)
   melatonin radical -> hydroxide + melatonin  (cytosol)

5. (reversible) (HMR_4548_REV)
   hydroxide + melatonin -> 6-hydroxymelatonin + H+  (cytosol)
   Genes: CYP1B1 or CYP1A1 or CYP1A2

6. (reversible) (HMR_4549_REV)
   6-hydroxymelatonin + sulfite -> 6-hydroxymelatonin-sulfate + 2 H+  (cytosol)
   Genes: NDST1 or UST or CHST10 or CHST8 or SULT4A1 or CHST5 or HS6ST1 or NDST4 or CHST4 or CHST7 or HS2ST1 or CHST9 or GAL3ST2 or NDST3 or NDST2 or HS6ST2 or SULT1B1 or CHST2 or GAL3ST3 or CHST6 or HS6ST3 or GAL3ST4 or SULT1C4 or SULT1C2 or SLX1A-SULT1A3

7. HMR_4549
   6-hydroxymelatonin-sulfate + 2 H+ -> 6-hydroxymelatonin + sulfite  (cytosol)
   Genes: NDST1 or UST or CHST10 or CHST8 or SULT4A1 or CHST5 or HS6ST1 or NDST4 or CHST4 or CHST7 or HS2ST1 or CHST9 or GAL3ST2 or NDST3 or NDST2 or HS6ST2 or SULT1B1 or CHST2 or GAL3ST3 or CHST6 or HS6ST3 or GAL3ST4 or SULT1C4 or SULT1C2 or SLX1A-SULT1A3

8. (reversible) (HMR_4553_REV)
   hydroxide + melatonin radical -> cyclic-3-hydroxymelatonin + H2O  (cytosol)

9. HMR_4553
   cyclic-3-hydroxymelatonin + H2O -> hydroxide + melatonin radical  (cytosol)

10. HMR_4550
   melatonin + O2 -> formyl-N-acetyl-5-methoxykynurenamine  (cytosol)
   Genes: IDO1 or IDO2

11. HMR_4551
   formyl-N-acetyl-5-methoxykynurenamine + 2 H+ + H2O2 -> formate + H2O + N-acetyl-5-methoxykynuramine  (cytosol)

12. (reversible) (HMR_4551_REV)
   formate + H2O + N-acetyl-5-methoxykynuramine -> formyl-N-acetyl-5-methoxykynurenamine + 2 H+ + H2O2  (cytosol)

13. HMR_4554
   6-hydroxy-1,2,3,4-tetrahydro-beta-carboline + H2O -> formaldehyde + serotonin  (cytosol)

14. (reversible) (HMR_4554_REV)
   formaldehyde + serotonin -> 6-hydroxy-1,2,3,4-tetrahydro-beta-carboline + H2O  (cytosol)

15. HMR_4557
   O2 + serotonin -> formyl-5-hydroxykynurenamine  (cytosol)
   Genes: IDO1 or IDO2

16. HMR_4558
   H2O + O2 + serotonin -> 5-hydroxyindoleacetaldehyde + H2O2 + NH3  (cytosol)
   Genes: MAOB or MAOA

17. HMR_4559
   5-hydroxyindoleacetaldehyde + H2O + NAD+ -> 5-hydroxyindoleacetate + H+ + NADH  (cytosol)
   Genes: ALDH3A2 or ALDH2 or ALDH1B1 or ALDH9A1 or ALDH7A1

18. HMR_4561
   5-hydroxyindoleacetaldehyde + H+ + NADPH -> 5-hydroxytryptophol + NADP+  (cytosol)
   Genes: ADHFE1 or ADH6 or ADH1A or ADH7 or ADH1B or ADH5 or ADH4 or ADH1C

19. HMR_4563
   5-hydroxytryptophol + SAM -> 5-methoxytryptophol + SAH  (cytosol)
   Genes: COMT or LRTOMT

20. (reversible) (HMR_4561_REV)
   5-hydroxytryptophol + NADP+ -> 5-hydroxyindoleacetaldehyde + H+ + NADPH  (cytosol)
   Genes: ADHFE1 or ADH6 or ADH1A or ADH7 or ADH1B or ADH5 or ADH4 or ADH1C